2702.151 (emmamglass/bacterialvaginosis_interactions): Nicotinate and nicotinamide metabolism
Organism: Gardnerella vaginalis
10 reactions and 12 genes.
The model file names no subsystems; reactions are grouped by the subsystem or pathway that their identifiers have in BiGG, VMH, KEGG or MetaCyc, so a group may be only a fragment of its pathway.
Gene identifiers with a prefix, such as bana:BARAN1_0251, appear to be sequence matches in KEGG and can belong to other species.

1. Nicotinamide ribonucleotide phosphohydrolase, EC 3.1.3.5
   Nicotinamide ribonucleotide + H2O <-> N-Ribosylnicotinamide + Phosphate  (cytosol)
   Genes: bana:BARAN1_0251

2. N-ribosylnicotinamide ribohydrolase, EC 3.2.2.-, 3.2.2.1
   H2O + N-Ribosylnicotinamide -> Nicotinamide + beta-D-Ribofuranose + H+  (cytosol)
   Genes: gva:HMPREF0424_0319 or gva:HMPREF0424_0577

3. Nicotinamidase, EC 3.5.1.19, 3.5.1.4
   H2O + Nicotinamide <-> NH3 + Niacin  (cytosol)
   Genes: tch:CHITON_0757 or tep:TepRe1_1603

4. Nicotinate Phosphoribosyltransferase, EC 2.4.2.11
   PPi + Nicotinate ribonucleotide <-> PRPP + Niacin  (cytosol)
   Genes: aaxa:NCTC10138_01451 or gva:HMPREF0424_0330

5. Atp:Nicotinamide-Nucleotide Adenylyltransferase, Nucleus, EC 2.7.7.1, 2.7.7.18
   ATP + Nicotinamide ribonucleotide <-> NAD + PPi  (cytosol)
   Genes: mul:MUL_3692 or gva:HMPREF0424_1016

6. Rxnbwi-19.X, EC 2.7.1.23
   ATP + NAD <-> NADP + ADP + H+  (cytosol)
   Genes: gva:HMPREF0424_0680

7. Nicotinamide-D-ribonucleotide amidohydrolase, EC 3.5.1.42
   H2O + Nicotinamide ribonucleotide <-> NH3 + Nicotinate ribonucleotide  (cytosol)
   Genes: gva:HMPREF0424_1022

8. Nicotinate D-ribonucleotide phosphohydrolase, EC 3.1.3.5
   Nicotinate ribonucleotide + H2O -> Nicotinate D-ribonucleoside + Phosphate  (cytosol)
   Genes: bana:BARAN1_0251

9. Atp:Nicotinamide-Nucleotide Adenylyltransferase, Nucleus, EC 2.7.7.1, 2.7.7.18
   ATP + Nicotinate ribonucleotide -> PPi + Deamido-NAD  (cytosol)
   Genes: mul:MUL_3692 or gva:HMPREF0424_1016

10. Nad(+) Synthase (Glutamine-Hydrolysing), EC 6.3.5.1
   Deamido-NAD + H2O + ATP + L-Glutamine -> NAD + PPi + AMP + L-Glutamate + 2 H+  (cytosol)
   Genes: gva:HMPREF0424_0887

Genes: bana:BARAN1_0251, gva:HMPREF0424_0887, aaxa:NCTC10138_01451, gva:HMPREF0424_0330, mul:MUL_3692, gva:HMPREF0424_1016, gva:HMPREF0424_0680, gva:HMPREF0424_0319, gva:HMPREF0424_0577, gva:HMPREF0424_1022, tch:CHITON_0757, tep:TepRe1_1603